Lactobacillus reuteri strain MD IIE-43 (Tjmoutinho/Lactobacillus): Thiamine metabolism
Organism: Limosilactobacillus reuteri
8 reactions and 8 genes.
The model file names no subsystems; reactions are grouped by the subsystem or pathway that their identifiers have in BiGG, VMH, KEGG or MetaCyc, so a group may be only a fragment of its pathway.

- ATP + Thiamin <=> AMP + TPP + H+ in the cytosol. ATP:thiamine diphosphotransferase (EC 2.7.6.2), encoded by 1598_._283_._peg_._1705.
- ATP + H+ + Thiamine phosphate <=> ADP + TPP in the cytosol. ATP:thiamin-phosphate phosphotransferase (EC 2.7.4.16), encoded by 1598_._283_._peg_._314.
- H2O + Thiamin => H+ + Toxopyrimidine + 4-Methyl-5--2-hydroxyethyl-thiazole in the cytosol. Thiamin hydrolase (EC 3.5.99.2), encoded by 1598_._283_._peg_._1265.
- ATP + Toxopyrimidine <=> ADP + H+ + 4-Amino-5-phosphomethyl-2-methylpyrimidine in the cytosol. ATP:4-amino-5-hydroxymethyl-2-methylpyrimidine 5-phosphotransferase (EC 2.7.1.49), encoded by 1598_._283_._peg_._1531 or 1598_._283_._peg_._2009.
- ATP + H+ + 4-Amino-5-phosphomethyl-2-methylpyrimidine <=> ADP + 4-Amino-2-methyl-5-diphosphomethylpyrimidine in the cytosol. ATP:4-amino-2-methyl-5-phosphomethylpyrimidine phosphotransferase (EC 2.7.4.7), encoded by 1598_._283_._peg_._1531 or 1598_._283_._peg_._2009.
- 4-Methyl-5--2-phosphoethyl-thiazole + 4-Amino-2-methyl-5-diphosphomethylpyrimidine <=> PPi + Thiamine phosphate in the cytosol. 2-methyl-4-amino-5-hydroxymethylpyrimidine-diphosphate:4-methyl-5-(2-phosphoethyl)-thiazole 2-methyl-4-aminopyridine-5-methenyltransferase (EC 2.5.1.3), encoded by 1598_._283_._peg_._1532.
- ATP + 4-Methyl-5--2-hydroxyethyl-thiazole <=> ADP + H+ + 4-Methyl-5--2-phosphoethyl-thiazole in the cytosol. ATP:4-methyl-5-(2-hydroxyethyl)-thiazole 2-phosphotransferase (EC 2.7.1.50), encoded by 1598_._283_._peg_._1530.
- Pyruvate + H+ + Glyceraldehyde3-phosphate => CO2 + 1-deoxy-D-xylulose5-phosphate in the cytosol. 1-Deoxy-D-xylulose-5-phosphate pyruvate-lyase (carboxylating) (EC 2.2.1.7), encoded by 1598_._283_._peg_._839.